Polyketide sugar unit biosynthesis in Sulfolobus islandicus (strain HVE10/4)
Subsystem of Path2Models BMID000000142058, a genome-scale metabolic model of Sulfolobus islandicus (strain HVE10/4). It holds 4 reactions and 8 genes.
The model assigns no subsystems; reactions are grouped by the KEGG pathway of their KEGG reaction, so a group may be only a fragment of its pathway. Arrows are two-way because the pipeline did not curate directions.

reaction | equation | compartment | EC | gene rule | PMID
dTDP-6-deoxy-L-talose:NADP+ 4-oxidoreductase | H(+) + dTDP-4-dehydro-6-deoxy-L-mannose(2-) + NADPH <=> NADP(+) + dTDP-6-deoxy-beta-L-mannose | intracellular | 1.1.1.133, 1.1.1.134 | SIH_RS02215 or SIH_RS14150 | -
dTDP-4-dehydro-6-deoxy-D-glucose 3,5-epimerase | dTDP-4-dehydro-6-deoxy-L-mannose(2-) <=> dTDP-4-dehydro-6-deoxy-alpha-D-glucose | intracellular | 5.1.3.13 | rfbC | -
dTDPglucose 4,6-hydro-lyase | H2O + dTDP-4-dehydro-6-deoxy-alpha-D-glucose <=> dTDP-alpha-D-glucose | intracellular | 4.2.1.46 | SIH_RS02205 or SIH_RS02370 or SIH_RS02735 | -
dTTP:alpha-D-glucose-1-phosphate thymidylyltransferase | H(+) + diphosphate(3-) + dTDP-alpha-D-glucose <=> H(+) + dTTP(3-) + alpha-D-glucose 1-phosphate(2-) | intracellular | 2.7.7.24, 2.7.7.33 | SIH_RS02210 or SIH_RS08960 | -

Genes: SIH_RS02215, SIH_RS14150, rfbC, SIH_RS02205, SIH_RS02370, SIH_RS02735, SIH_RS02210, SIH_RS08960